Model Exported from COBRA Toolbox (jensenlab/BacterAI): Streptomycin biosynthesis
Organism: an organism or community that the file does not name
5 reactions and 5 genes.
The model file names no subsystems; reactions are grouped by the subsystem or pathway that their identifiers have in BiGG, VMH, KEGG or MetaCyc, so a group may be only a fragment of its pathway.

1. ATP:D-glucose 6-phosphotransferase, EC 2.7.1.2
   ATP + D-Glucose -> ADP + H+ + D-glucose-6-phosphate  (cytosol)
   Genes: SMU_542

2. dTTP:alpha-D-glucose-1-phosphate thymidylyltransferase, EC 2.7.7.24
   Glucose-1-phosphate + TTP <-> PPi + dTDPglucose  (cytosol)
   Genes: SMU_1461

3. dTDPglucose 4,6-hydro-lyase, EC 4.2.1.46
   dTDPglucose -> H2O + dTDP-4-oxo-6-deoxy-D-glucose  (cytosol)
   Genes: SMU_1457

4. dTDP-4-dehydro-6-deoxy-D-glucose 3,5-epimerase, EC 5.1.3.13
   dTDP-4-oxo-6-deoxy-D-glucose -> dTDP-4-oxo-L-rhamnose  (cytosol)
   Genes: SMU_1460

5. dTDP-6-deoxy-L-mannose:NADP+ 4-oxidoreductase, EC 1.1.1.133
   NADPH + H+ + dTDP-4-oxo-L-rhamnose -> NADP + dTDP-rhamnose  (cytosol)
   Genes: SMU_824

Genes: SMU_542, SMU_1461, SMU_1457, SMU_1460, SMU_824